Path2Models BMID000000142317: Lysine biosynthesis
Organism: Corynebacterium urealyticum DSM 7111
12 reactions and 10 genes.
The model assigns no subsystems; reactions are grouped by the KEGG pathway of their KEGG reaction, so a group may be only a fragment of its pathway. Arrows are two-way because the pipeline did not curate directions.

1. ATP:L-aspartate 4-phosphotransferase, EC 2.7.2.4
   ATP + L-aspartate(1-) <-> 4-phosphonato-L-aspartic acid(2-) + ADP  (intracellular)
   Genes: CU7111_1821

2. L-Aspartate-4-semialdehyde:NADP+ oxidoreductase (phosphorylating), EC 1.2.1.11
   H(+) + 4-phosphonato-L-aspartic acid(2-) + NADPH <-> L-aspartate 4-semialdehyde + NADP(+) + phosphate  (intracellular)
   Genes: CU7111_1820

3. L-Homoserine:NAD+ oxidoreductase, EC 1.1.1.3
   H(+) + NADH(2-) + L-aspartate 4-semialdehyde <-> L-homoserine zwitterion + NAD(+)  (intracellular)
   Genes: CU7111_0683

4. L-homoserine:NADP+ oxidoreductase, EC 1.1.1.3
   H(+) + L-aspartate 4-semialdehyde + NADPH <-> L-homoserine zwitterion + NADP(+)  (intracellular)
   Genes: CU7111_0683

5. 2,3,4,5-Tetrahydrodipicolinate:NADP+ oxidoreductase, EC 1.3.1.26
   H(+) + NADPH + (S)-2,3-dihydrodipicolinate <-> (S)-2,3,4,5-tetrahydrodipicolinate(2-) + NADP(+)  (intracellular)
   Genes: CU7111_0846

6. meso-2,6-diaminoheptanedioate:NADP+ oxidoreductase (deaminating), EC 1.4.1.16
   H2O + NADP(+) + meso-2,6-diaminopimelic acid dizwitterion <-> H(+) + NH4(+) + (S)-2-amino-6-oxopimelate + NADPH  (intracellular)
   Genes: CU7111_1859

7. 2,3,4,5-Tetrahydrodipicolinate:NAD+ oxidoreductase, EC 1.3.1.26
   H(+) + NADH(2-) + (S)-2,3-dihydrodipicolinate <-> (S)-2,3,4,5-tetrahydrodipicolinate(2-) + NAD(+)  (intracellular)
   Genes: CU7111_0846

8. L-aspartate-4-semialdehyde hydro-lyase [adding pyruvate and cyclizing; (2S,4S)-4-hydroxy-2,3,4,5-tetrahydrodipicolinate-forming], EC 4.3.3.-, 4.3.3.7
   pyruvate + L-aspartate 4-semialdehyde <-> H(+) + H2O + (4S)-4-hydroxy-2,3,4,5-tetrahydro-(2S)-dipicolinate  (intracellular)
   Genes: CU7111_0848

9. UDP-N-acetylmuramoyl-L-alanyl-D-glutamyl-meso-2,6-diaminoheptanedioate:D-alanyl-D-alanine ligase(ADP-forming), EC 6.3.2.10, 6.3.2.15
   H(+) + UDP-N-acetylmuramoyl-L-alanyl-D-glutamyl-6-carboxy-L-lysyl-D-alanyl-D-alanine + ADP + phosphate <-> UDP-N-acetylmuramoyl-L-alanyl-D-gamma-glutamyl-meso-2,6-diaminoheptanedioate(4-) + ATP + D-alanyl-D-alanine  (intracellular)
   Genes: CU7111_1191

10. UDP-N-acetylmuramoyl-L-alanyl-D-glutamate:(L)-meso-2,6-diaminoheptanedioate gamma-ligase (ADP-forming), EC 6.3.2.13
   H(+) + UDP-N-acetylmuramoyl-L-alanyl-D-gamma-glutamyl-meso-2,6-diaminoheptanedioate(4-) + ADP + phosphate <-> ATP + meso-2,6-diaminopimelic acid dizwitterion + UDP-N-acetylmuramoyl-L-alanyl-D-glutamate(4-)  (intracellular)
   Genes: CU7111_1192

11. meso-2,6-diaminoheptanedioate carboxy-lyase (L-lysine-forming), EC 4.1.1.20
   H(+) + meso-2,6-diaminopimelic acid dizwitterion <-> CO(2) + L-lysinium(1+)  (intracellular)
   Genes: CU7111_0682

12. 2-Hydroxybutane-1,2,4-tricarboxylate hydro-lyase, EC 4.2.1.114, 4.2.1.36, 4.2.1.79
   H2O + but-1-ene-1,2,4-tricarboxylate <-> (2R)-homocitrate  (intracellular)
   Genes: CU7111_1003